Vitamin B6 metabolism in Parabacteroides merdae
Subsystem of 46503.2312 (emmamglass/PATHGENN), a genome-scale metabolic model of Parabacteroides merdae. It holds 13 reactions and 9 genes.
The model file names no subsystems; reactions are grouped by the subsystem or pathway that their identifiers have in BiGG, VMH, KEGG or MetaCyc, so a group may be only a fragment of its pathway.
Identifiers like pdi:BDI_0259 are KEGG genes, often of other species, which seem to stand in for this genome's matching genes.

- 4-(Phosphonooxy)-threonine + H2O -> 4-Hydroxy-L-threonine + Phosphate in the cytosol. O-Phospho-4-hydroxy-L-threonine phospho-lyase (adding water) (EC 4.2.3.1), encoded by pdi:BDI_0259.
- Pyridoxol + O2 -> Pyridoxal + H2O2 in the cytosol. Pyridoxine:oxygen oxidoreductase (deaminating) (EC 1.1.3.12, 1.4.3.5), encoded by ova:OBV_32760.
- ATP + Pyridoxal <-> ADP + Pyridoxal phosphate + H+ in the cytosol. Rxnbwi-11.D (EC 2.7.1.35), encoded by pdi:BDI_1722.
- PM + H2O + O2 -> NH3 + H2O2 + Pyridoxal in the cytosol. Pyridoxamine:oxygen oxidoreductase (deaminating) (EC 1.4.3.5), encoded by ova:OBV_32760.
- NAD + 4-(Phosphonooxy)-threonine <-> 2-Amino-3-oxo-4-phosphonooxybutyrate + NADH + H+ in the cytosol. NAD-dependent threonine 4-phosphate dehydrogenase (EC 1.1.1.262), encoded by rhj:HZY79_12550 or pdi:BDI_0187.
- H+ + 2-Amino-3-oxo-4-phosphonooxybutyrate -> 3-Amino-2-oxopropyl phosphate + CO2 in the cytosol. rxn05116, encoded by rhj:HZY79_12550 or pdi:BDI_0187.
- 3-Amino-2-oxopropyl phosphate + 1-deoxy-D-xylulose5-phosphate -> 2 H2O + Phosphate + H+ + Pyridoxine phosphate in the cytosol. pyridoxine 5'-phosphate synthase (EC 2.6.99.2), encoded by pdi:BDI_1545 or tmai:FVE67_08010.
- Pyridoxine phosphate + O2 -> Pyridoxal phosphate + H2O2 in the cytosol. 1.4.3.5 (Plastidal), encoded by ova:OBV_32760.
- ATP + Pyridoxol <-> ADP + H+ + Pyridoxine phosphate in the cytosol. 2.7.1.35 (Plastidal) (EC 2.7.1.-), encoded by pdi:BDI_1722.
- 4-Phosphoerythronate + NAD <-> 2-Oxo-3-hydroxy-4-phosphobutanoate + NADH + H+ in the cytosol. 4-phospho-D-erythronate:NAD+ 2-oxidoreductase (EC 1.1.1.290), encoded by parc:CI960_20370.
- 4-(Phosphonooxy)-threonine + 2-Oxoglutarate <-> L-Glutamate + 2-Oxo-3-hydroxy-4-phosphobutanoate in the cytosol. O-Phospho-4-hydroxy-L-threonine:2-oxoglutarate aminotransferase (EC 2.6.1.52), encoded by pdi:BDI_0505.
- ATP + PM <-> ADP + H+ + Pyridoxamine phosphate in the cytosol. 2.7.1.35 (Plastidal), encoded by pdi:BDI_1722.
- Pyridoxamine phosphate + H2O + O2 -> NH3 + Pyridoxal phosphate + H2O2 in the cytosol. 1.4.3.5 (Plastidal), encoded by ova:OBV_32760.

Genes: pdi:BDI_0259, ova:OBV_32760, rhj:HZY79_12550, pdi:BDI_0187, parc:CI960_20370, pdi:BDI_0505, pdi:BDI_1545, tmai:FVE67_08010, pdi:BDI_1722